Exopolysaccharide biosynthesis - Rhizobium etli bv. phaseoli IE4803
KEGG pathway rep00543
Organism: Rhizobium etli bv. phaseoli IE4803 (Prokaryotes > Bacteria > Alphaproteobacteria > Rhizobium)
Genes are placed on KEGG's reference pathway by orthology. The organism may not use every step.
Class: Metabolism > Glycan biosynthesis and metabolism

Genes
  wcaL (IE4803_CH03445): colanic acid biosynthesis glycosyltransferase WcaL [K16703; EC 2.4.-.-]
  cysE-1 (IE4803_CH01941): serine O-acetyltransferase 1 [K00640; EC 2.3.1.30]
  cysE-2 (IE4803_CH04009): serine O-acetyltransferase 2 [K00640; EC 2.3.1.30]
  IE4803_CH04435: glycosyltransferase family 1 protein [K13657; EC 2.4.1.252]
  exoZ (IE4803_CH00248): exopolysaccharide production protein ExoZ [K16568]
  IE4803_CH02427: acyltransferase 3 protein [K16568]
  IE4803_CH02851: acyltransferase 3 protein [K16568]
  IE4803_CH03446: glycosyltransferase family 2 protein [K16555; EC 2.4.-.-]
  pss-1 (IE4803_CH03562): exopolysaccharide production protein Pss 1 [K25902]
  IE4803_CH03454: oligosaccharide biosynthesis Alg14-like protein [K25903]
  IE4803_CH03455: glycosyltransferase family 28 protein [K25904]
  IE4803_CH03452: glycosyltransferase family 2 protein [K25905]
  IE4803_CH03442: glycosyltransferase family 1 protein [K25906; EC 2.4.1.-]
  IE4803_CH03451: glycosyltransferase family 2 protein [K25907]
  IE4803_CH03450: glycosyltransferase family 2 protein [K25908]
  IE4803_CH03443: O-acetyltransferase trimeric LpxA-like protein [K25912]
